# Biosynthesis of nucleotide sugars - Mycolicibacter sinensis
KEGG pathway mjd01250
Organism: Mycolicibacter sinensis (Prokaryotes > Bacteria > Actinomycetota > Mycolicibacter)
Genes are placed on KEGG's reference pathway by orthology. The organism may not use every step.
Class: Pathway map

## UDP-MurNAc biosynthesis, Fru-6P => UDP-MurNAc (module M00995, complete in this genome)
1) D-Fructose 6-phosphate => D-Glucosamine 6-phosphate. L-Glutamine + D-Fructose 6-phosphate <=> L-Glutamate + D-Glucosamine 6-phosphate (R00768, EC 2.6.1.16). Catalysed by glutamine---fructose-6-phosphate transaminase (isomerizing): glmS (JDM601_3251).
2) D-Glucosamine 6-phosphate => alpha-D-Glucosamine 1-phosphate. alpha-D-Glucosamine 1-phosphate <=> D-Glucosamine 6-phosphate (R02060, EC 5.4.2.10). Catalysed by phosphoglucosamine mutase: glmM (JDM601_3267).
3) alpha-D-Glucosamine 1-phosphate => N-Acetyl-alpha-D-glucosamine 1-phosphate. Acetyl-CoA + alpha-D-Glucosamine 1-phosphate <=> CoA + N-Acetyl-alpha-D-glucosamine 1-phosphate (R05332, EC 2.3.1.157). Catalysed by bifunctional UDP-N-acetylglucosamine pyrophosphorylase / glucosamine-1-phosphate N-acetyltransferase: glmU (JDM601_0981).
4) N-Acetyl-alpha-D-glucosamine 1-phosphate => UDP-N-acetyl-alpha-D-glucosamine. UTP + N-Acetyl-alpha-D-glucosamine 1-phosphate <=> Diphosphate + UDP-N-acetyl-alpha-D-glucosamine (R00416, EC 2.7.7.23). Catalysed by bifunctional UDP-N-acetylglucosamine pyrophosphorylase / glucosamine-1-phosphate N-acetyltransferase: glmU.
5) UDP-N-acetyl-alpha-D-glucosamine => UDP-N-acetyl-3-(1-carboxyvinyl)-D-glucosamine. Phosphoenolpyruvate + UDP-N-acetyl-alpha-D-glucosamine <=> UDP-N-acetyl-3-(1-carboxyvinyl)-D-glucosamine + Orthophosphate (R00660, EC 2.5.1.7). Catalysed by UDP-N-acetylglucosamine 1-carboxyvinyltransferase: murA (JDM601_1313).
6) UDP-N-acetyl-3-(1-carboxyvinyl)-D-glucosamine => UDP-N-acetylmuramate. UDP-N-acetylmuramate + NAD+ <=> UDP-N-acetyl-3-(1-carboxyvinyl)-D-glucosamine + NADH + H+ (R03191, EC 1.3.1.98). Catalysed by UDP-N-acetylmuramate dehydrogenase: murB (JDM601_0471). Alternatively: UDP-N-acetylmuramate + NADP+ <=> UDP-N-acetyl-3-(1-carboxyvinyl)-D-glucosamine + NADPH + H+ (R03192, EC 1.3.1.98). Catalysed by UDP-N-acetylmuramate dehydrogenase: murB.

## dTDP-L-Rha biosynthesis, Glc-1P => dTDP-L-Rha (module M00793, complete in this genome)
1) D-Glucose 1-phosphate => dTDP-glucose. dTTP + D-Glucose 1-phosphate <=> Diphosphate + dTDP-glucose (R02328, EC 2.7.7.24). Catalysed by glucose-1-phosphate thymidylyltransferase: rmlA (JDM601_0327).
2) dTDP-glucose => dTDP-4-oxo-6-deoxy-D-glucose. dTDP-glucose <=> dTDP-4-oxo-6-deoxy-D-glucose + H2O (R06513, EC 4.2.1.46). Catalysed by dTDP-glucose 4,6-dehydratase: rmlB (JDM601_3287).
3) dTDP-4-oxo-6-deoxy-D-glucose <=> dTDP-4-dehydro-beta-L-rhamnose (R06514, EC 5.1.3.13). Catalysed by dTDP-4-dehydrorhamnose 3,5-epimerase: rmlC (JDM601_3288).
4) dTDP-4-dehydro-beta-L-rhamnose => dTDP-L-rhamnose. dTDP-L-rhamnose + NADP+ <=> dTDP-4-dehydro-beta-L-rhamnose + NADPH + H+ (R02777, EC 1.1.1.133). Catalysed by dTDP-4-dehydrorhamnose reductase: rmlD (JDM601_3017).

## GDP-Man biosynthesis, Fru-6P => GDP-Man (module M01000, complete in this genome)
1) D-Fructose 6-phosphate <=> D-Mannose 6-phosphate. D-Mannose 6-phosphate <=> D-Fructose 6-phosphate (R00772, EC 5.3.1.8). Catalysed by mannose-6-phosphate isomerase: manA (JDM601_3004).
2) D-Mannose 6-phosphate <=> D-Mannose 1-phosphate (R01818, EC 5.4.2.8). Catalysed by phosphomannomutase: manB (JDM601_3006), pmmB (JDM601_3133).
3) D-Mannose 1-phosphate => GDP-mannose. GTP + D-Mannose 1-phosphate <=> Diphosphate + GDP-mannose (R00885, EC 2.7.7.13). Catalysed by mannose-1-phosphate guanylyltransferase: manB (JDM601_3015).

## UDP-Gal biosynthesis, Gal => UDP-Gal (module M00554, complete in this genome)
1) alpha-D-Galactose => alpha-D-Galactose 1-phosphate. ATP + alpha-D-Galactose <=> ADP + alpha-D-Galactose 1-phosphate (R01092, EC 2.7.1.6). Catalysed by galactokinase: galK (JDM601_0567).
2) alpha-D-Galactose 1-phosphate => UDP-alpha-D-galactose. UDP-glucose + alpha-D-Galactose 1-phosphate <=> D-Glucose 1-phosphate + UDP-alpha-D-galactose (R00955, EC 2.7.7.12). Catalysed by UDPglucose--hexose-1-phosphate uridylyltransferase: galT (JDM601_0566).

## UDP-Galf biosynthesis, UDP-Glc => UDP-Galf (module M01004, complete in this genome)
1) UDP-glucose <=> UDP-alpha-D-galactose (R00291, EC 5.1.3.2). Catalysed by UDP-glucose 4-epimerase: galE2 (JDM601_0498), galE1 (JDM601_3920).
2) UDP-alpha-D-galactose <=> UDP-alpha-D-galactofuranose (R00505, EC 5.4.99.9). Catalysed by UDP-galactopyranose mutase: glf (JDM601_4127).

## UDP-Glc biosynthesis, Glc => UDP-Glc (module M00549, partly present)
1) alpha-D-Glucose => alpha-D-Glucose 6-phosphate. ATP + alpha-D-Glucose <=> ADP + alpha-D-Glucose 6-phosphate (R01786, EC 2.7.1.2). Catalysed by glucokinase: JDM601_0673. Alternatively: Polyphosphate + alpha-D-Glucose <=> Polyphosphate + alpha-D-Glucose 6-phosphate (R02189, EC 2.7.1.63). Catalysed by polyphosphate glucokinase: ppgK (JDM601_2443).
2) alpha-D-Glucose 6-phosphate => D-Glucose 1-phosphate. Reaction R00959. No gene is listed for this step.
3) D-Glucose 1-phosphate => UDP-glucose. UTP + D-Glucose 1-phosphate <=> Diphosphate + UDP-glucose (R00289, EC 2.7.7.9). Catalysed by UTP--glucose-1-phosphate uridylyltransferase: galU (JDM601_0941).

## Further reactions
  D-Glucose 1-phosphate => ADP-glucose. ATP + D-Glucose 1-phosphate <=> Diphosphate + ADP-glucose (R00948, EC 2.7.7.27). Catalysed by glucose-1-phosphate adenylyltransferase: glgC (JDM601_1188).
  alpha-D-Glucose 6-phosphate <=> D-Fructose 6-phosphate (R13199, EC 5.3.1.9). Catalysed by glucose-6-phosphate isomerase: pgi (JDM601_0892).
  UDP-L-arabinose <=> UDP-L-arabinofuranose (R09009, EC 5.4.99.9). Catalysed by UDP-galactopyranose mutase: glf.

## Modules complete in this genome
  UDP-Gal biosynthesis, Gal => UDP-Gal (M00554)
  dTDP-L-Rha biosynthesis, Glc-1P => dTDP-L-Rha (M00793)
  UDP-GlcNAc biosynthesis, prokaryotes, Fru-6P => UDP-GlcNAc (M00909)
  UDP-MurNAc biosynthesis, Fru-6P => UDP-MurNAc (M00995)
  UDP-Galf biosynthesis, UDP-Glc => UDP-Galf (M01004)
  GDP-Man biosynthesis, Fru-6P => GDP-Man (M01000)
